Cardiolipin Biosynthesis CL(14:0/24:0/25:0/a-25:0) (SMP0662066)

Organism: Rattus norvegicus
Category: Metabolite Pathway / Metabolic
Propagated by homology from SMP0221550

Summary
Cardiolipin (CL) is an important component of the inner mitochondrial membrane where it constitutes about 20% of the total lipid composition. It is essential for the optimal function of numerous enzymes that are involved in mitochondrial energy metabolism (Wikipedia). Cardiolipin biosynthesis occurs mainly in the mitochondria, but there also exists an alternative synthesis route for CDP-diacylglycerol that takes place in the endoplasmic reticulum. This second route may supplement this pathway. All membrane-localized enzymes are coloured dark green in the image. First, dihydroxyacetone phosphate (or glycerone phosphate) from glycolysis is used by the cytosolic enzyme glycerol-3-phosphate dehydrogenase [NAD(+)] to synthesize sn-glycerol 3-phosphate. Second, the mitochondrial outer membrane enzyme glycerol-3-phosphate acyltransferase esterifies an acyl-group to the sn-1 position of sn-glycerol 3-phosphate to form 1-acyl-sn-glycerol 3-phosphate (lysophosphatidic acid or LPA). Third, the enzyme 1-acyl-sn-glycerol-3-phosphate acyltransferase converts LPA into phosphatidic acid (PA or 1,2-diacyl-sn-glycerol 3-phosphate) by esterifying an acyl-group to the sn-2 position of the glycerol backbone. PA is then transferred to the inner mitochondrial membrane to continue cardiolipin synthesis. Fourth, magnesium-dependent phosphatidate cytidylyltransferase catalyzes the conversion of PA into CDP-diacylglycerol. Fifth, CDP-diacylglycerol--glycerol-3-phosphate 3-phosphatidyltransferase synthesizes phosphatidylglycerophosphate (PGP). Sixth, phosphatidylglycerophosphatase and protein-tyrosine phosphatase dephosphorylates PGP to form phosphatidylglycerol (PG). Last, cardiolipin synthase catalyzes the synthesis of cardiolipin by transferring a phosphatidyl group from a second CDP-diacylglycerol to PG. It requires a divalent metal cation cofactor.

References
PMID 15057822, PMID 22673903, PMID 15489334, PMID 15632090